Pyruvate metabolism in Streptococcus sobrinus TCI 28
Subsystem of AGORA2 Streptococcus sobrinus TCI 28, a genome-scale metabolic model of Streptococcus sobrinus TCI 28, version 2.01. It holds 13 reactions and 17 genes.

- Acetaldehyde + CoA + NAD+ ⇌ Acetyl-CoA + H+ + NADH in the cytosol. acetaldehyde dehydrogenase (acetylating) (EC 1.2.1.10), encoded by K11_RS0103760.
- Acetyl-CoA + Carboxybiotin-carboxyl-carrier protein → Holocarboxylase (biotin covalent bound to Lys residue of apoC) + Malonyl-CoA in the cytosol. Acetyl-CoA:carbon-dioxide ligase (ADP-forming) (EC 6.4.1.2), encoded by K11_RS0106590 and K11_RS0106595.
- Acetyl-CoA + phosphate ⇌ Acetyl phosphate + CoA in the cytosol. phosphotransacetylase (EC 2.3.1.8), encoded by K11_RS0104935.
- Acetate + ATP ⇌ Acetyl phosphate + ADP in the cytosol. acetate kinase (EC 2.7.2.1), encoded by K11_RS0105805.
- D-Glyceraldehyde + H+ + NADH ⇌ Glycerol + NAD+ in the cytosol. alcohol dehydrogenase (glycerol) (EC 1.1.1.1), encoded by K11_RS0110345 or K11_RS0103760 or K11_RS0106875.
- 2 Ferricytochrome c + L-lactate → 2 Ferrocytochrome C + 2 H+ + Pyruvate in the cytosol. L-Lactate dehydrogenase, irreversible, encoded by K11_RS0100075 or K11_RS0104910.
- CoA + Pyruvate → Acetyl-CoA + Formate in the cytosol. pyruvate formate lyase (EC 2.3.1.54), encoded by K11_RS0107970 or K11_RS0102765.
- L-lactate + Ubiquinone-8 → Pyruvate + Ubiquinol-8 in the cytosol. L-Lactate dehydrogenase (ubiquinone) (EC 1.1.2.3), encoded by K11_RS0104910 or K11_RS0100075.
- L-lactate + Menaquinone 8 → Menaquinol 8 + Pyruvate in the cytosol. L-Lactate dehydrogenase (menaquinone) (EC 1.1.2.3), encoded by K11_RS0104910 or K11_RS0100075.
- H+ + Oxaloacetate + phosphate ⇌ CO2 + H2O + Phosphoenolpyruvate in the cytosol. phosphoenolpyruvate carboxylase, reversible (EC 4.1.1.31), encoded by K11_RS0102725.
- glycerone + Phosphoenolpyruvate → Dihydroxyacetone phosphate + Pyruvate in the cytosol. Dihydroxyacetone phosphotransferase (EC 2.7.1.121), encoded by K11_RS0107055 or K11_RS0107055 or K11_RS0107060 or K11_RS0107065.
- H2O + (R)-S-lactoylglutathionate(1-) → Reduced glutathione + H+ + D-lactate in the cytosol. Hydroxyacylglutathione Hydrolase (EC 3.1.2.6), encoded by K11_RS0108920.
- Reduced glutathione + methylglyoxal → (R)-S-lactoylglutathionate(1-) in the cytosol. Lactoylglutathione Lyase (EC 4.4.1.5), encoded by K11_RS0105580.